One subsystem of Model Exported from COBRA Toolbox (hongzhonglu/yeast_GEM_multi_omics_analysis), a genome-scale metabolic model of Saccharomyces cerevisiae S288C: 10 reactions and 11 genes.

- 2-dehydropantoate + H+ + NADPH => (R)-pantoate + NADP(+) in the cytoplasm. 2-dehydropantoate 2-reductase, encoded by PAN5.
- (R)-pantoate + ATP + beta-alanine => (R)-pantothenate + AMP + diphosphate + H+ in the cytoplasm. pantothenate synthase, encoded by PAN6.
- (R)-pantothenate + ATP => (R)-4'-phosphopantothenic acid + ADP + H+ in the cytoplasm. pantothenate kinase, encoded by CAB1.
- (R)-4'-phosphopantothenic acid + CTP + L-cysteine => CMP + diphosphate + H+ + N-[(R)-4-phosphonopantothenoyl]-L-cysteine in the cytoplasm. phosphopantothenate-cysteine ligase, encoded by CAB2.
- H+ + N-[(R)-4-phosphonopantothenoyl]-L-cysteine => CO2 + pantetheine 4'-phosphate in the cytoplasm. phosphopantothenoylcysteine decarboxylase, encoded by CAB3 and SIS2 and VHS3.
- ATP + H+ + pantetheine 4'-phosphate => 3'-dephospho-CoA + diphosphate in the cytoplasm. pantetheine-phosphate adenylyltransferase, encoded by CAB4.
- 3'-dephospho-CoA + ATP => ADP + CoA + H+ in the cytoplasm. dephospho-CoA kinase, encoded by CAB5.
- 3-methyl-2-oxobutanoate + 5,10-methylenetetrahydrofolate + H2O => 2-dehydropantoate + THF in the cytoplasm. 3-methyl-2-oxobutanoate hydroxymethyltransferase, encoded by ECM31.
- CoA + H2O => adenosine 3',5'-bismonophosphate + 2 H+ + pantetheine 4'-phosphate in the cytoplasm. acyl carrier protein synthase, encoded by PPT2.
- ATP + H+ + pantetheine 4'-phosphate => 3'-dephospho-CoA + diphosphate in the cytoplasm. panthetheine-phosphate adenylyltransferase, no gene assigned.

Genes: PAN5, ECM31, PPT2, CAB4, CAB1, PAN6, CAB2, CAB3, SIS2, VHS3, CAB5

Subsystem: Pantothenate and coa biosynthesis